Valine, leucine and isoleucine biosynthesis in Verrucomicrobia bacterium CIM:MAG 792 1 (metagenomic species pangenome msp_1182)
Subsystem of Gut microbiome atlas model msp_1182, a genome-scale metabolic model of Verrucomicrobia bacterium CIM:MAG 792 1 (metagenomic species pangenome msp_1182). It holds 12 reactions.
The model file names no subsystems; reactions are grouped by the subsystem or pathway that their identifiers have in BiGG, VMH, KEGG or MetaCyc, so a group may be only a fragment of its pathway.

- NADH + CO2 + 2-Oxobutyrate ⇌ NAD + D-erythro-3-Methylmalate in the cytosol. rxn00735 (EC 1.1.1.85), no gene assigned.
- H2O + Citraconate ⇌ D-erythro-3-Methylmalate in the cytosol. rxn02751, no gene assigned.
- H2O + Acetyl-CoA + 3-Methyl-2-oxobutanoate → CoA + H+ + 2-Isopropylmalate in the cytosol. 3-Carboxy-3-hydroxy-4-methylpentanoate 3-methyl-2-oxobutanoate-lyase (EC 2.3.3.13, 4.1.3.12), no gene assigned.
- 2-Isopropylmalate ⇌ H2O + 2-Isopropylmaleate in the cytosol. 2-Isopropylmalate hydro-lyase (EC 4.2.1.33), no gene assigned.
- 3-Isopropylmalate ⇌ H2O + 2-Isopropylmaleate in the cytosol. 3-Isopropylmalate hydro-lyase (EC 4.2.1.33), no gene assigned.
- D-Citramalate ⇌ H2O + Citraconate in the cytosol. (R)-2-Methylmalate hydro-lyase (EC 4.2.1.35), no gene assigned.
- NAD + 3-Isopropylmalate ⇌ NADH + H+ + 2-isopropyl-3-oxosuccinate in the cytosol. 3-Isopropylmalate:NAD+ oxidoreductase (EC 1.1.1.85), no gene assigned.
- NADPH + H+ + 2-Oxo-3-hydroxyisovalerate → NADP + 2,3-Dihydroxy-isovalerate in the cytosol. (R)-2,3-Dihydroxy-3-methylbutanoate:NADP+ oxidoreductase (EC 1.1.1.86), no gene assigned.
- Pyruvate + H+ + 2-Oxobutyrate → CO2 + 2-Aceto-2-hydroxybutanoate in the cytosol. 2-aceto-2-hydroxybutanoate synthase (EC 4.1.3.18), no gene assigned.
- 2-Aceto-2-hydroxybutanoate ⇌ (R)-3-Hydroxy-3-methyl-2-oxopentanoate in the cytosol. (S)-2-Aceto-2-hydroxybutanoate:NADP+ oxidoreductase (isomerizing) (EC 1.1.1.86, 5.4.99.3), no gene assigned.
- NADPH + H+ + (R)-3-Hydroxy-3-methyl-2-oxopentanoate → NADP + 2,3-Dihydroxy-3-methylvalerate in the cytosol. (R)-2,3-Dihydroxy-3-methylpentanoate:NADP+ oxidoreductase (EC 1.1.1.86), no gene assigned.
- 2,3-Dihydroxy-3-methylvalerate → H2O + 3MOP in the cytosol. (R)-2,3-Dihydroxy-3-methylpentanoate hydro-lyase (EC 4.2.1.9), no gene assigned.